Shewanella_sp__S7_bc7__testmultiplegenomes_RAST_fbamodel_SEED_model (TheMEMOLab/SalmonMicrobialGenomeAtlas_SMGA): Arginine and proline metabolism
Organism: Shewanella sp. S7
27 reactions and 40 genes.
The model file names no subsystems; reactions are grouped by the subsystem or pathway that their identifiers have in BiGG, VMH, KEGG or MetaCyc, so a group may be only a fragment of its pathway.

- H2O + H+ + Creatinine <-> NH3 + N-Methylhydantoin in the cytosol_0. Creatinine iminohydrolase (EC 3.5.4.1, 3.5.4.21), encoded by Shewanella_sp._S7_bc7__testmultiplegenomes.RAST.CDS.1217.
- Ornithine + H+ -> CO2 + Putrescine in the cytosol_0. L ornithine carboxy lyase putrescine forming (EC 4.1.1.17), encoded by Shewanella_sp._S7_bc7__testmultiplegenomes.RAST.CDS.2229 or Shewanella_sp._S7_bc7__testmultiplegenomes.RAST.CDS.3092.
- ATP + L-Glutamate + Putrescine -> ADP + Phosphate + H+ + gamma-L-Glutamylputrescine in the cytosol_0. glutamate putrescine ligase (EC 6.3.1.11), encoded by Shewanella_sp._S7_bc7__testmultiplegenomes.RAST.CDS.3813.
- H2O + NADP + gamma-glutamyl-gamma-butyraldehyde -> NADPH + 2 H+ + gamma-Glutamyl-GABA in the cytosol_0. gamma-glutamyl-gamma aminobutyric acid dehydrogenase (EC 1.2.1.-), encoded by Shewanella_sp._S7_bc7__testmultiplegenomes.RAST.CDS.3804.
- H2O + gamma-Glutamyl-GABA <-> L-Glutamate + GABA in the cytosol_0. 4-(Glutamylamino)butanoate amidohydrolase (EC 3.5.1.94), encoded by Shewanella_sp._S7_bc7__testmultiplegenomes.RAST.CDS.3812.
- 2-Oxoglutarate + N2-Succinyl-L-ornithine <-> L-Glutamate + N-Succinyl-L-glutamate 5-semialdehyde in the cytosol_0. N2-succinyl-L-ornithine:2-oxoglutarate 5-aminotransferase (EC 2.6.1.13, 2.6.1.81), encoded by Shewanella_sp._S7_bc7__testmultiplegenomes.RAST.CDS.1868.
- ATP + L-Glutamate -> ADP + L-Glutamyl 5-phosphate in the cytosol_0. ATP:L-glutamate 5-phosphotransferase (EC 2.7.2.11), encoded by Shewanella_sp._S7_bc7__testmultiplegenomes.RAST.CDS.1568 or Shewanella_sp._S7_bc7__testmultiplegenomes.RAST.CDS.2499.
- NADPH + H+ + L-Glutamyl 5-phosphate -> NADP + Phosphate + L-Glutamate5-semialdehyde in the cytosol_0. L glutamate 5 semialdehyde NADP plus 5 oxidoreductase phosphorylating (EC 1.2.1.41), encoded by Shewanella_sp._S7_bc7__testmultiplegenomes.RAST.CDS.2500 or Shewanella_sp._S7_bc7__testmultiplegenomes.RAST.CDS.1567.
- L-Glutamate5-semialdehyde -> H2O + H+ + 1-Pyrroline-5-carboxylate in the cytosol_0. L-glutamate 5-semialdehyde dehydratase (spontaneous), encoded by unknown gene.
- FAD + L-Proline <-> FADH2 + 1-Pyrroline-5-carboxylate in the cytosol_0. Proline dehydrogenase (EC 1.5.99.8), encoded by Shewanella_sp._S7_bc7__testmultiplegenomes.RAST.CDS.1703.
- NADP + L-Proline <-> NADPH + 2 H+ + 1-Pyrroline-5-carboxylate in the cytosol_0. L-Proline:NADP+ 5-oxidoreductase (EC 1.5.1.2), encoded by Shewanella_sp._S7_bc7__testmultiplegenomes.RAST.CDS.1169.
- NAD + L-Proline <-> NADH + 2 H+ + 1-Pyrroline-5-carboxylate in the cytosol_0. L-Proline:NAD+ 5-oxidoreductase (EC 1.5.1.2), encoded by Shewanella_sp._S7_bc7__testmultiplegenomes.RAST.CDS.1169.
- H2O + NAD + L-Glutamate5-semialdehyde -> NADH + L-Glutamate + 2 H+ in the cytosol_0. L-Glutamate 5-semialdehyde:NAD+ oxidoreductase (EC 1.2.1.88, 1.5.1.12), encoded by Shewanella_sp._S7_bc7__testmultiplegenomes.RAST.CDS.1703.
- Acetyl-CoA + L-Glutamate -> CoA + H+ + N-Acetyl-L-glutamate in the cytosol_0. Acetyl-CoA:L-glutamate N-acetyltransferase (EC 2.3.1.1), encoded by Shewanella_sp._S7_bc7__testmultiplegenomes.RAST.CDS.3001 or (Shewanella_sp._S7_bc7__testmultiplegenomes.RAST.CDS.4084 or Shewanella_sp._S7_bc7__testmultiplegenomes.RAST.CDS.1145 or Shewanella_sp._S7_bc7__testmultiplegenomes.RAST.CDS.3508 or Shewanella_sp._S7_bc7__testmultiplegenomes.RAST.CDS.1243 or Shewanella_sp._S7_bc7__testmultiplegenomes.RAST.CDS.3438 or Shewanella_sp._S7_bc7__testmultiplegenomes.RAST.CDS.1637 or Shewanella_sp._S7_bc7__testmultiplegenomes.RAST.CDS.3449 or Shewanella_sp._S7_bc7__testmultiplegenomes.RAST.CDS.4456 or Shewanella_sp._S7_bc7__testmultiplegenomes.RAST.CDS.2849 or Shewanella_sp._S7_bc7__testmultiplegenomes.RAST.CDS.3514 or Shewanella_sp._S7_bc7__testmultiplegenomes.RAST.CDS.4291 or Shewanella_sp._S7_bc7__testmultiplegenomes.RAST.CDS.529 or Shewanella_sp._S7_bc7__testmultiplegenomes.RAST.CDS.4460 or Shewanella_sp._S7_bc7__testmultiplegenomes.RAST.CDS.603).
- ATP + N-Acetyl-L-glutamate <-> ADP + n-acetylglutamyl-phosphate in the cytosol_0. ATP:N-acetyl-L-glutamate 5-phosphotransferase (EC 2.7.2.8), encoded by Shewanella_sp._S7_bc7__testmultiplegenomes.RAST.CDS.2269.
- NADPH + H+ + n-acetylglutamyl-phosphate -> NADP + Phosphate + 2-Acetamido-5-oxopentanoate in the cytosol_0. N acetyl L glutamate 5 semialdehyde NADP plus 5 oxidoreductase phosphrylating (EC 1.2.1.38), encoded by Shewanella_sp._S7_bc7__testmultiplegenomes.RAST.CDS.2270.
- H2O + N-Succinyl-L-glutamate <-> L-Glutamate + Succinate in the cytosol_0. N-succinyl-L-glutamate amidohydrolase (EC 3.5.1.96), encoded by Shewanella_sp._S7_bc7__testmultiplegenomes.RAST.CDS.209.
- H2O + NAD + N-Succinyl-L-glutamate 5-semialdehyde -> NADH + 2 H+ + N-Succinyl-L-glutamate in the cytosol_0. N-succinyl-L-glutamate 5-semialdehyde:NAD+ oxidoreductase (EC 1.2.1.-, 1.2.1.71), encoded by Shewanella_sp._S7_bc7__testmultiplegenomes.RAST.CDS.1866.
- L-Arginine + H+ -> CO2 + Agmatine in the cytosol_0. L arginine carboxy lyase agmatine forming (EC 4.1.1.19), encoded by Shewanella_sp._S7_bc7__testmultiplegenomes.RAST.CDS.4411.
- H2O + Agmatine -> NH3 + N-Carbamoylputrescine in the cytosol_0. Agmatine iminohydrolase (EC 3.5.3.12), encoded by Shewanella_sp._S7_bc7__testmultiplegenomes.RAST.CDS.1271.
- L-Arginine + Succinyl-CoA -> CoA + H+ + N2-Succinyl-L-arginine in the cytosol_0. succinyl-CoA:L-arginine N2-succinyltransferase (EC 2.3.1.109), encoded by Shewanella_sp._S7_bc7__testmultiplegenomes.RAST.CDS.1867.
- 2 H2O + 2 H+ + N2-Succinyl-L-arginine -> CO2 + 2 NH3 + N2-Succinyl-L-ornithine in the cytosol_0. N2-succinyl-L-arginine iminohydrolase (decarboxylating) (EC 2.6.1.69, 3.5.3.23), encoded by Shewanella_sp._S7_bc7__testmultiplegenomes.RAST.CDS.590.
- H2O + NADP + 4-Aminobutanal -> NADPH + 2 H+ + GABA in the cytosol_0. 4-Aminobutyraldehyde:NAD+ oxidoreductase (EC 1.2.1.3), encoded by Shewanella_sp._S7_bc7__testmultiplegenomes.RAST.CDS.2858 or Shewanella_sp._S7_bc7__testmultiplegenomes.RAST.CDS.1577.
- H2O + NAD + 4-Aminobutanal -> NADH + 2 H+ + GABA in the cytosol_0. 4-aminobutanal:NAD+ 1-oxidoreductase (EC 1.2.1.-, 1.2.1.19, 1.2.1.3), encoded by Shewanella_sp._S7_bc7__testmultiplegenomes.RAST.CDS.1577 or Shewanella_sp._S7_bc7__testmultiplegenomes.RAST.CDS.2858.
- H2O + NAD + gamma-glutamyl-gamma-butyraldehyde -> NADH + 2 H+ + gamma-Glutamyl-GABA in the cytosol_0. rxn05126 (EC 1.2.1.-), encoded by Shewanella_sp._S7_bc7__testmultiplegenomes.RAST.CDS.3804.
- H2O + 3 H+ + Allophanate -> 2 CO2 + 2 NH3 in the cytosol_0. Urea-1-carboxylate amidohydrolase (EC 3.5.1.54), encoded by Shewanella_sp._S7_bc7__testmultiplegenomes.RAST.CDS.2603.
- Ornithine + Carbamoylphosphate -> Phosphate + H+ + Citrulline in the cytosol_0. Carbamoyl-phosphate:L-ornithine carbamoyltransferase (EC 2.1.3.3), encoded by Shewanella_sp._S7_bc7__testmultiplegenomes.RAST.CDS.2268.

Genes: Shewanella_sp._S7_bc7__testmultiplegenomes.RAST.CDS.1868, Shewanella_sp._S7_bc7__testmultiplegenomes.RAST.CDS.1568, Shewanella_sp._S7_bc7__testmultiplegenomes.RAST.CDS.2499, Shewanella_sp._S7_bc7__testmultiplegenomes.RAST.CDS.3001, Shewanella_sp._S7_bc7__testmultiplegenomes.RAST.CDS.4084, Shewanella_sp._S7_bc7__testmultiplegenomes.RAST.CDS.1145, Shewanella_sp._S7_bc7__testmultiplegenomes.RAST.CDS.3508, Shewanella_sp._S7_bc7__testmultiplegenomes.RAST.CDS.1243, Shewanella_sp._S7_bc7__testmultiplegenomes.RAST.CDS.3438, Shewanella_sp._S7_bc7__testmultiplegenomes.RAST.CDS.1637, Shewanella_sp._S7_bc7__testmultiplegenomes.RAST.CDS.3449, Shewanella_sp._S7_bc7__testmultiplegenomes.RAST.CDS.4456, Shewanella_sp._S7_bc7__testmultiplegenomes.RAST.CDS.2849, Shewanella_sp._S7_bc7__testmultiplegenomes.RAST.CDS.3514, Shewanella_sp._S7_bc7__testmultiplegenomes.RAST.CDS.4291, Shewanella_sp._S7_bc7__testmultiplegenomes.RAST.CDS.529, Shewanella_sp._S7_bc7__testmultiplegenomes.RAST.CDS.4460, Shewanella_sp._S7_bc7__testmultiplegenomes.RAST.CDS.603, Shewanella_sp._S7_bc7__testmultiplegenomes.RAST.CDS.1217, Shewanella_sp._S7_bc7__testmultiplegenomes.RAST.CDS.2229, Shewanella_sp._S7_bc7__testmultiplegenomes.RAST.CDS.3092, Shewanella_sp._S7_bc7__testmultiplegenomes.RAST.CDS.3804, Shewanella_sp._S7_bc7__testmultiplegenomes.RAST.CDS.1703, Shewanella_sp._S7_bc7__testmultiplegenomes.RAST.CDS.4411, Shewanella_sp._S7_bc7__testmultiplegenomes.RAST.CDS.1867, Shewanella_sp._S7_bc7__testmultiplegenomes.RAST.CDS.2269, Shewanella_sp._S7_bc7__testmultiplegenomes.RAST.CDS.1169, Shewanella_sp._S7_bc7__testmultiplegenomes.RAST.CDS.1866, Shewanella_sp._S7_bc7__testmultiplegenomes.RAST.CDS.3813, Shewanella_sp._S7_bc7__testmultiplegenomes.RAST.CDS.209, Shewanella_sp._S7_bc7__testmultiplegenomes.RAST.CDS.2858, Shewanella_sp._S7_bc7__testmultiplegenomes.RAST.CDS.1577, Shewanella_sp._S7_bc7__testmultiplegenomes.RAST.CDS.590, Shewanella_sp._S7_bc7__testmultiplegenomes.RAST.CDS.2500, Shewanella_sp._S7_bc7__testmultiplegenomes.RAST.CDS.1567, Shewanella_sp._S7_bc7__testmultiplegenomes.RAST.CDS.3812, Shewanella_sp._S7_bc7__testmultiplegenomes.RAST.CDS.2270, Shewanella_sp._S7_bc7__testmultiplegenomes.RAST.CDS.2603, Shewanella_sp._S7_bc7__testmultiplegenomes.RAST.CDS.1271, Shewanella_sp._S7_bc7__testmultiplegenomes.RAST.CDS.2268